Xenobiotics metabolism in Pseudomonas aeruginosa MPAO1 P1
Subsystem of AGORA2 Pseudomonas aeruginosa MPAO1 P1, a genome-scale metabolic model of Pseudomonas aeruginosa MPAO1 P1, version 2.01. It holds 53 reactions and 57 genes.
Reactions are grouped by the subsystem they have in other AGORA2 strains.

- 2 Atrazine + O2 ⇌ 2 Acetone + 2 Deisopropylatrazine in the cytoplasm. Atrazine: acetone transferase, encoded by WP_003083349.1.
- 2 Deethylatrazine + O2 ⇌ 2 Acetone + 2 Deisopropyldeethylatrazine in the cytoplasm. Deethylatrazine monooxygenase, encoded by WP_003083349.1.
- 2 Deisopropylatrazine + O2 ⇌ 2 Acetaldehyde + 2 Deisopropyldeethylatrazine in the cytoplasm. Deisopropylatrazine monooxygenase, encoded by WP_003083349.1.
- 2 Atrazine + O2 ⇌ 2 Acetaldehyde + 2 Deethylatrazine in the cytoplasm. Atrazine: Deethylatrazine methyltransferase, encoded by WP_003083349.1.
- Aldophosphamide + H+ + NADH ⇌ Alcophosphamide + NAD+ in the cytoplasm. alcophosphamide:NAD+ oxidoreductase, encoded by O1O_RS31755 or O1O_RS48170 or O1O_RS43845 or WP_003113026.1 or O1O_RS41635 or WP_003113749.1 or O1O_RS43055 or WP_003113628.1 or O1O_RS47715.
- N(alpha)-Benzyloxycarbonyl-L-leucine + H2O + H+ ⇌ Hydroxymethylbenzene|Phenylcarbinol|Phenylmethanol|Benzenemethanol|alpha-Hydroxytoluene|Benzyl alcohol + CO2 + L-leucine in the cytoplasm. N(alpha)-Benzyloxycarbonyl-L-leucine urethanehydrolase, encoded by O1O_RS52060 or WP_003095940.1.
- Hydroxymethylbenzene|Phenylcarbinol|Phenylmethanol|Benzenemethanol|alpha-Hydroxytoluene|Benzyl alcohol + Oxidized ferredoxin + H2O ⇌ Reduced ferredoxin + O2 + Toluene in the cytoplasm. toluene, ferredoxin:oxygen oxidoreductase, encoded by WP_003083349.1.
- H2O + NAD+ + o-Formylbenzoic acid ⇌ 2 H+ + NADH + Phthalate in the cytoplasm. 2-carboxybenzaldehyde dehydrogenase, encoded by O1O_RS57510 or WP_003111187.1 or O1O_RS38515.
- Cycloeucalenol ⇌ Obtusifoliol in the cytoplasm. Cycloeucalenol lyase (cyclopropane-decyclizing), encoded by WP_003115035.1.
- Cyclohexylamine + H2O + O2 → Cyclohexanone + Hydrogen peroxide + Ammonium in the cytoplasm. Cyclohexylamine:oxygen oxidoreductase (deaminating), encoded by WP_003114182.1 or O1O_RS48975.
- 6-Oxohexanoate + H+ ⇌ Cyclohexan-1,2-dione + H2O in the cytoplasm. cyclohexane-1,2-dione acylhydrolase (decyclizing), encoded by O1O_RS39800 or O1O_RS41720 or WP_003100400.1.
- Acetyl-CoA + Chloramphenicol ⇌ Chloramphenicol 3-acetate + CoA in the cytoplasm. Acetyl-CoA:chloramphenicol O3-acetyltransferase, encoded by WP_003084535.1 or O1O_RS56315.
- Cyanohydrin ⇌ hydrogen cyanide + Ketone in the cytoplasm. Cyanohydrin benzaldehyde-lyase, encoded by WP_003113440.1.
- Cyclohexane + H+ + NADH + O2 → Cyclohexanol + H2O + NAD+ in the cytoplasm. Cyclohexane Reductase (NADH), encoded by WP_003083349.1.
- H2O + 2,5-Pyrroledione ⇌ H+ + Maleamate in the cytoplasm. cyclic-imide amidohydrolase (decyclicizing), encoded by O1O_RS56570.
- cis-2-Chlorodienelactone ⇌ trans-2-Chlorodienelactone in the cytoplasm. cis-2-Chloro-4-carboxymethylenebut-2-en-1,4-olide cis-trans-isomerase, encoded by O1O_RS41715 or WP_003113505.1 or O1O_RS39810.
- H+ + NADPH + O2 + Parachlorophenol → 4-Chlorocatechol + H2O + NADP+ in the cytoplasm. 4-chlorophenol,NADPH:oxygen oxidoreductase (6-hydroxylating), encoded by O1O_RS54175 or O1O_RS55935.
- cis-3-Chloro-2-propene-1-ol + NAD+ ⇌ cis-3-Chloroallyl aldehyde + H+ + NADH in the cytoplasm. cis-3-Chloro-2-propene-1-ol:NAD+ oxidoreductase, encoded by O1O_RS43845 or O1O_RS48170 or O1O_RS31755 or O1O_RS47715 or WP_003113628.1 or O1O_RS43055 or WP_003113749.1 or WP_003113026.1 or O1O_RS41635.
- 3,4-Dichloroaniline + Malonyl-CoA ⇌ N-(3,4-Dichlorophenyl)-malonamate + CoA in the cytoplasm. Malonyl-CoA:3,4-dichloroaniline N-malonyltransferase, encoded by O1O_RS30380.
- Dichloromethane + H2O ⇌ 2 Hydrochloric Acid + formaldehyde in the cytoplasm. Dichloromethane chloride-lyase (chloride-hydrolysing), encoded by O1O_RS44785 or O1O_RS55765 or WP_003115517.1 or O1O_RS47600 or WP_003114341.1 or O1O_RS50830.
- formaldehyde + Mycothiol + NAD+ ⇌ H+ + NADH + S-Formylmycothiol in the cytoplasm. formaldehyde:NAD+ oxidoreductase (mycothiol-formylating), encoded by O1O_RS57510 or O1O_RS38515 or WP_003111187.1.
- 2,4-Dichlorophenol + H+ + NADPH + O2 → 3,5-Dichlorocatechol + H2O + NADP+ in the cytoplasm. 2,4-dichlorophenol,NADPH:oxygen oxidoreductase(6-hydroxylating), encoded by O1O_RS55935 or O1O_RS54175.
- 2,4-Dihydroxyacetophenone + O2 ⇌ 4-hydroxybenzoate + Formate + 2 H+ in the cytoplasm. 2,4-dihydroxyacetophenone oxidoreductase (C-C-bond-cleaving), encoded by O1O_RS37405.
- 5,6-Dihydro-5-fluorouracil + H2O ⇌ alpha-Fluoro-beta-ureidopropionic acid + H+ in the cytoplasm. 5,6-dihydro-5-fluorouracil amidohydrolase, encoded by O1O_RS48605 or O1O_RS37320.
- 5-Deoxy-5-fluorocytidine + H2O + H+ ⇌ 5-Deoxy-5-fluorouridine + Ammonium in the cytoplasm. 5-deoxy-5-fluorocytidine aminohydrolase, encoded by O1O_RS42560.
- 5-Fluorodeoxyuridine + ATP ⇌ 5-Fluorodeoxyuridine monophosphate + ADP in the cytoplasm. ATP:5-fluorodeoxyuridine 5-phosphotransferase, encoded by WP_003112412.1.
- 5-Fluorouracil + H+ + 5-Phospho-alpha-D-ribose 1-diphosphate ⇌ 5-Fluorouridine monophosphate + Diphosphate in the cytoplasm. 5-fluorouridine monophosphate:diphosphate phospho-alpha-D-ribosyl-transferase, encoded by WP_003091383.1 or O1O_RS46240.
- ATP + Guanidinoethyl methyl phosphate ⇌ ADP + H+ + N-Phosphoguanidinoethyl methyl phosphate in the cytoplasm. ATP:guanidinoethyyl-methyl-phosphate phosphotransferase, encoded by O1O_RS47435.
- Chloral Hydrate + H+ + NADH → Trichloroethanol + H2O + NAD+ in the cytoplasm. Trichloroethanol:NAD+ Oxidoreductase (EC 1.1.1.1), encoded by O1O_RS48170 or O1O_RS43845 or O1O_RS31755 or O1O_RS47715 or WP_003113628.1 or O1O_RS43055 or WP_003113026.1 or WP_003113749.1 or O1O_RS41635. KEGG R07105.
- 2-Hydroxy-4-hydroxymethyl-benzaldehyde + H2O + NAD+ ⇌ 4-Hydroxymethylsalicylate + 2 H+ + NADH in the cytoplasm. 4-Hydroxymethylsalicylaldehyde: NAD+ Oxidoreductase, encoded by WP_003111187.1 or O1O_RS38515 or O1O_RS57510.
- 1-Hydroxy-2-naphthaldehyde + H2O + NAD+ ⇌ 1-Hydroxy-2-naphthoate + 2 H+ + NADH in the cytoplasm. 1-Hydroxy-2-naphthaldehyde: NAD+ Oxidoreductase, encoded by O1O_RS57510 or O1O_RS38515 or WP_003111187.1.
- 6-Oxo-2-hydroxycyclohexane-1-carboxyl-CoA + H2O ⇌ 3-Hydroxypimelyl-CoA + H+ in the cytoplasm. 2-hydroxy-6-oxocyclohexane-1-carbonyl-CoA hydrolase (decyclizing), encoded by O1O_RS45320.
- 4-Hydroxy-5-phenyltetrahydro-1,3-oxazin-2-one + NAD+ ⇌ 5-Phenyl-1,3-oxazinane-2,4-dione + H+ + NADH in the cytoplasm. 4-hydroxy-5-phenyltetrahydro-1,3-oxazin-2-one:NAD+ oxidoreductase, encoded by O1O_RS43845 or O1O_RS48170 or O1O_RS31755 or O1O_RS47715 or WP_003113628.1 or O1O_RS43055 or WP_003113749.1 or WP_003113026.1 or O1O_RS41635.
- 3-Isopropylbut-3-enoyl-CoA + H2O ⇌ 3-Isopropylbut-3-enoic acid + CoA + 2 H+ in the cytoplasm. 3-Isopropylbut-3-enoyl-CoA thioesterase, encoded by O1O_RS45320.
- 2-Oxocyclohexane-1-carbonyl-CoA + H2O ⇌ 2 H+ + Pimeloyl-CoA in the cytoplasm. 2-Ketocyclohexane-1-carboxyl-CoA Hydrolase, encoded by O1O_RS45320.
- ATP + Deoxy-5-methylcytidylate ⇌ 5-Methyldeoxycytidine diphosphate + ADP in the cytoplasm. ATP:5-methyldeoxycytidine-5-phosphate phosphotransferase, encoded by WP_003092391.1.
- 2 H2O + 2 H+ + Methylenediurea ⇌ CO2 + N-(Hydroxymethyl)urea + 2 Ammonium in the cytoplasm. Methylenediurea aminohydrolase, encoded by WP_003114681.1 or O1O_RS54290.
- H2O + Methylenediurea ⇌ N-(Carboxyaminomethyl)urea + Ammonium in the cytoplasm. Methylenediurea aminohydrolase, encoded by WP_003114681.1 or O1O_RS54290.
- H2O + 2-Hydroxy-3-methylbenzaldehyde + NAD+ ⇌ 3-Methylsalicylate + 2 H+ + NADH in the cytoplasm. 3-Methylsalicylaldehyde: NAD+ Oxidoreductase, encoded by O1O_RS38515 or WP_003111187.1 or O1O_RS57510.
- H+ + NADPH + Narbomycin + O2 → H2O + NADP+ + Pikromycin in the cytoplasm. narbomycin,reduced ferredoxin:oxygen oxidoreductase (pikromycin-forming), encoded by WP_003112685.1.
- 1-Naphthaldehyde + H2O + NAD+ ⇌ alpha-Naphthoic acid + 2 H+ + NADH in the cytoplasm. 1-Naphthaldehyde: NAD+ Oxidoreductase, encoded by O1O_RS38515 or WP_003111187.1 or O1O_RS57510.
- 2-Naphthaldehyde + H2O + NAD+ ⇌ beta-Naphthoic acid + 2 H+ + NADH in the cytoplasm. 2-Naphthaldehyde: NAD+ Oxidoreductase, encoded by O1O_RS57510 or WP_003111187.1 or O1O_RS38515.
- 4-Nitroquinoline 1-oxide + 2 H+ + 2 NADH ⇌ 4-Hydroxyaminoquinoline N-oxide + H2O + 2 NAD+ in the cytoplasm. NADH:4-nitroquinoline-N-oxide oxidoreductase, encoded by O1O_RS38090.
- 4-Nitroquinoline 1-oxide + 2 H+ + 2 NADPH ⇌ 4-Hydroxyaminoquinoline N-oxide + H2O + 2 NADP+ in the cytoplasm. NADPH:4-nitroquinoline-N-oxide oxidoreductase, encoded by O1O_RS38090.
- H2O + Penicillin ⇌ H+ + Penicilloic acid in the cytoplasm. Penicillin hydrolase, encoded by O1O_RS37320 or O1O_RS48605.
- H2O + Penicillin G → Benzylpenicilloic acid + H+ in the cytoplasm. Penicillin G Hydrolase, encoded by O1O_RS48605 or O1O_RS37320.
- H2O + Paraoxon ⇌ 4-nitrophenolate + Diethylphosphoric acid + H+ in the cytoplasm. Paraoxon Hydrolase, encoded by O1O_RS30690 or WP_003112369.1.
- H2O + Parathion ⇌ 4-nitrophenolate + Diethylthiophosphoric acid + H+ in the cytoplasm. Parathion Hydrolase, encoded by O1O_RS30690 or WP_003112369.1.
- 2-Phenyl-1,3-propanediol monocarbamate + NAD+ ⇌ 3-Carbamoyl-2-phenylpropionaldehyde + H+ + NADH in the cytoplasm. 2-phenyl-1,3-propanediol monocarbamate:NAD+ oxidoreductase, encoded by O1O_RS47715 or WP_003113628.1 or O1O_RS43055 or WP_003113749.1 or WP_003113026.1 or O1O_RS41635 or O1O_RS43845 or O1O_RS48170 or O1O_RS31755.
- Styrene oxide ⇌ phenylacetaldehyde in the cytoplasm. Styrene-oxide isomerase, encoded by WP_003107929.1.
- NAD+ + trans-3-Chloro-2-propene-1-ol ⇌ H+ + NADH + trans-3-Chloroallyl aldehyde in the cytoplasm. trans-3-Chloro-2-propene-1-ol:NAD+ oxidoreductase, encoded by WP_003113026.1 or WP_003113749.1 or O1O_RS41635 or O1O_RS43055 or WP_003113628.1 or O1O_RS47715 or O1O_RS31755 or O1O_RS43845 or O1O_RS48170.
- 6-Thioinosine 5-monophosphate + H2O + NAD+ ⇌ 6-Thioxanthine 5-monophosphate + H+ + NADH in the cytoplasm. 6-thioinosine 5-monophosphate:NAD+ oxidoreductase, encoded by WP_003092702.1.
- ATP + Viomycin ⇌ ADP + H+ + O-Phosphoviomycin in the cytoplasm. ATP:viomycin O-phosphotransferase, encoded by WP_003092226.1 or O1O_RS45440.